Transport in Escherichia coli (genome 562.19193)
Subsystem of BiGGr 562_19193, a genome-scale metabolic model of Escherichia coli (genome 562.19193). It holds 132 reactions and 104 genes.
The model file names no subsystems; reactions are grouped by the subsystem or pathway that their identifiers have in BiGG, VMH, KEGG or MetaCyc, so a group may be only a fragment of its pathway.

1. N-acetylmuramate transport via diffusion (extracellular to periplasm)
   N-Acetylmuramate [extracellular space] -> N-Acetylmuramate [periplasm]
   Genes: JJELMMLE_00267 or JJELMMLE_00988 or JJELMMLE_01457 or JJELMMLE_02375

2. N-acetylmuramate transport via PEP:Pyr PTS (periplasm)
   N-Acetylmuramate [periplasm] + phosphonatoenolpyruvate [cytosol] -> N-acetyl-beta-muramate 6-phosphate [cytosol] + pyruvate [cytosol]
   Genes: JJELMMLE_02617 and JJELMMLE_02616 and JJELMMLE_02615 and JJELMMLE_02628

3. Nitrate reductase (Ubiquinol-8)
   nitrate [periplasm] + ubiquinol-8 [cytosol] -> H2O [periplasm] + nitrite [periplasm] + ubiquinone-8 [cytosol]
   Genes: JJELMMLE_02364 and JJELMMLE_02361 and JJELMMLE_02363 and JJELMMLE_02365 and JJELMMLE_02362

4. Nitrite Reductase (Menaquinole-8, periplasm)
   2 hydron [periplasm] + 3 menaquinol-8 [cytosol] + nitrite [periplasm] -> 2 H2O [periplasm] + 3 menaquinone-8 [cytosol] + ammonium [periplasm]
   Genes: JJELMMLE_04467 and JJELMMLE_04468 and JJELMMLE_04469 and JJELMMLE_04470

5. DsbA protein reoxidation reaction (anaerobic)
   Periplasmic protein disulfide isomerase I (reduced) [periplasm] + menaquinone-8 [cytosol] -> Periplasmic protein disulfide isomerase I (oxidized) [periplasm] + menaquinol-8 [cytosol]
   Genes: JJELMMLE_01270 and JJELMMLE_04236

6. Nitrate reductase (Menaquinol-8) (periplasm)
   2 hydron [cytosol] + menaquinol-8 [cytosol] + nitrate [cytosol] -> H2O [cytosol] + 2 hydron [periplasm] + menaquinone-8 [cytosol] + nitrite [cytosol]
   Genes: (JJELMMLE_01541 and JJELMMLE_01542 and JJELMMLE_01540 and JJELMMLE_01539) or (JJELMMLE_01313 and JJELMMLE_01316 and JJELMMLE_01315 and JJELMMLE_01314)

7. Coprogen transport via ton system (extracellular)
   Coprogen [extracellular space] + hydron [periplasm] -> Coprogen [periplasm] + hydron [cytosol]
   Genes: JJELMMLE_01149 and JJELMMLE_01341 and JJELMMLE_03354 and JJELMMLE_03355

8. Coprogen transport via ABC system (periplasm)
   ATP(4-) [cytosol] + Coprogen [periplasm] + H2O [cytosol] -> ADP(3-) [cytosol] + Coprogen [cytosol] + hydron [cytosol] + phosphate [cytosol]
   Genes: JJELMMLE_00149 and JJELMMLE_00151 and JJELMMLE_00150

9. Nitrate reductase (Ubiquinol-8) (periplasm)
   2 hydron [cytosol] + nitrate [cytosol] + ubiquinol-8 [cytosol] -> H2O [cytosol] + 2 hydron [periplasm] + nitrite [cytosol] + ubiquinone-8 [cytosol]
   Genes: (JJELMMLE_01541 and JJELMMLE_01542 and JJELMMLE_01540 and JJELMMLE_01539) or (JJELMMLE_01313 and JJELMMLE_01316 and JJELMMLE_01315 and JJELMMLE_01314)

10. Ferric-dicitrate transport via ton system (extracellular)
   Fe(III)dicitrate [extracellular space] + hydron [periplasm] -> Fe(III)dicitrate [periplasm] + hydron [cytosol]
   Genes: JJELMMLE_01341 and JJELMMLE_03354 and JJELMMLE_03355 and JJELMMLE_03237

11. Iron transport from ferric-dicitrate via ABC system (periplasm)
   ATP(4-) [cytosol] + Fe(III)dicitrate [periplasm] + H2O [cytosol] -> ADP(3-) [cytosol] + 2 citrate(3-) [cytosol] + iron(3+) [cytosol] + hydron [cytosol] + phosphate [cytosol]
   Genes: JJELMMLE_03241 and JJELMMLE_03240 and JJELMMLE_03239 and JJELMMLE_03238

12. thymidine transport in via proton symport (periplasm)
   hydron [periplasm] + thymidine [periplasm] <-> hydron [cytosol] + thymidine [cytosol]
   Genes: GAP

13. adenosine transport in via proton symport (periplasm)
   adenosine [periplasm] + hydron [periplasm] <-> adenosine [cytosol] + hydron [cytosol]
   Genes: GAP

14. cytidine transport in via proton symport (periplasm)
   cytidine [periplasm] + hydron [periplasm] <-> cytidine [cytosol] + hydron [cytosol]
   Genes: GAP

15. Fe-enterobactin transport via ton system (extracellular)
   Fe-enterobactin [extracellular space] + hydron [periplasm] -> Fe-enterobactin [periplasm] + hydron [cytosol]
   Genes: JJELMMLE_00637 and JJELMMLE_01341 and JJELMMLE_03354 and JJELMMLE_03355

16. Fe-enterobactin transport via ABC system (periplasm)
   ATP(4-) [cytosol] + Fe-enterobactin [periplasm] + H2O [cytosol] -> ADP(3-) [cytosol] + Fe-enterobactin [cytosol] + hydron [cytosol] + phosphate [cytosol]
   Genes: JJELMMLE_00643 and JJELMMLE_00646 and JJELMMLE_00644 and JJELMMLE_00642

17. Ferroxamine (minus Fe3) secretion (to extracellular)
   Ferroxamine minus Fe(3) [periplasm] + hydron [periplasm] -> Ferroxamine minus Fe(3) [extracellular space] + hydron [cytosol]

18. Fe(III)hydroxamate unloaded secretion (extracellular)
   Fe(III)hydoxamate, unloaded [periplasm] + hydron [periplasm] -> Fe(III)hydoxamate, unloaded [extracellular space] + hydron [cytosol]

19. Ferroxamine (minus Fe3) secretion (to periplasm)
   Ferroxamine minus Fe(3) [cytosol] + hydron [periplasm] -> Ferroxamine minus Fe(3) [periplasm] + hydron [cytosol]

20. Ferrichrome (minus Fe) secretion (to periplasm)
   Ferrichrome minus Fe(III) [cytosol] + hydron [periplasm] -> Ferrichrome minus Fe(III) [periplasm] + hydron [cytosol]

21. Ferrichrome (minus Fe) secretion (to extracellular)
   Ferrichrome minus Fe(III) [periplasm] + hydron [periplasm] -> Ferrichrome minus Fe(III) [extracellular space] + hydron [cytosol]

22. Nitrite Reductase (Ubiquinole-8, periplasm)
   2 hydron [periplasm] + nitrite [periplasm] + 3 ubiquinol-8 [cytosol] -> 2 H2O [periplasm] + ammonium [periplasm] + 3 ubiquinone-8 [cytosol]
   Genes: JJELMMLE_04467 and JJELMMLE_04468 and JJELMMLE_04469 and JJELMMLE_04470

23. GlcNAc-anhMurNAc tripeptide transport in via proton symport (periplasm)
   N-Acetyl-D-glucosamine(anhydrous)N-Acetylmuramyl-tripeptide [periplasm] + hydron [periplasm] -> N-Acetyl-D-glucosamine(anhydrous)N-Acetylmuramyl-tripeptide [cytosol] + hydron [cytosol]
   Genes: JJELMMLE_00438

24. GlcNAc-anhMurNAc tetrapeptide transport in via proton symport (periplasm)
   N-Acetyl-D-glucosamine(anhydrous)N-Acetylmuramyl-tetrapeptide [periplasm] + hydron [periplasm] -> N-Acetyl-D-glucosamine(anhydrous)N-Acetylmuramyl-tetrapeptide [cytosol] + hydron [cytosol]
   Genes: JJELMMLE_00438

25. GlcNAc-anhMurNAc transport in via proton symport (periplasm)
   N-Acetyl-D-glucosamine(anhydrous)N-Acetylmuramic acid [periplasm] + hydron [periplasm] -> N-Acetyl-D-glucosamine(anhydrous)N-Acetylmuramic acid [cytosol] + hydron [cytosol]
   Genes: JJELMMLE_00438

26. Coprogen unloaded secretion
   Coprogen unloaded (no Fe(III)) [cytosol] + hydron [periplasm] -> Coprogen unloaded (no Fe(III)) [periplasm] + hydron [cytosol]

27. Coprogen unloaded secretion (extracellular)
   Coprogen unloaded (no Fe(III)) [periplasm] + hydron [periplasm] -> Coprogen unloaded (no Fe(III)) [extracellular space] + hydron [cytosol]

28. Ferrichrome transport via ton system (extracellular)
   Ferrichrome [extracellular space] + hydron [periplasm] -> Ferrichrome [periplasm] + hydron [cytosol]
   Genes: JJELMMLE_01341 and JJELMMLE_03354 and JJELMMLE_03355 and JJELMMLE_00148

29. Ferrichrome transport via ABC system (periplasm)
   ATP(4-) [cytosol] + Ferrichrome [periplasm] + H2O [cytosol] -> ADP(3-) [cytosol] + Ferrichrome [cytosol] + hydron [cytosol] + phosphate [cytosol]
   Genes: JJELMMLE_00151 and JJELMMLE_00150 and JJELMMLE_00149

30. Aerobactin transport via ton system (extracellular)
   Aerobactin [extracellular space] + hydron [periplasm] -> Aerobactin [periplasm] + hydron [cytosol]

31. Aerobactin transport via ABC system (periplasm)
   Aerobactin [periplasm] + ATP(4-) [cytosol] + H2O [cytosol] -> ADP(3-) [cytosol] + Aerobactin [cytosol] + hydron [cytosol] + phosphate [cytosol]
   Genes: JJELMMLE_00149 and JJELMMLE_00151 and JJELMMLE_00150

32. Fe(III)hydroxamine transport via ton system (extracellular)
   Fe(III)hydroxamate [extracellular space] + hydron [periplasm] -> Fe(III)hydroxamate [periplasm] + hydron [cytosol]
   Genes: JJELMMLE_01341 and JJELMMLE_03354 and JJELMMLE_03355 and JJELMMLE_00148

33. Ferric-dicitrate transport via ABC system (periplasm)
   ATP(4-) [cytosol] + Fe(III)hydroxamate [periplasm] + H2O [cytosol] -> ADP(3-) [cytosol] + Fe(III)hydroxamate [cytosol] + hydron [cytosol] + phosphate [cytosol]
   Genes: JJELMMLE_00149 and JJELMMLE_00150 and JJELMMLE_00151

34. Fe(III)hydroxamate unloaded secretion
   Fe(III)hydoxamate, unloaded [cytosol] + hydron [periplasm] -> Fe(III)hydoxamate, unloaded [periplasm] + hydron [cytosol]

35. Ferric 2,3-dihydroxybenzoylserine transport via ton system (extracellular)
   Ferric 2,3-dihydroxybenzoylserine [extracellular space] + hydron [periplasm] -> Ferric 2,3-dihydroxybenzoylserine [periplasm] + hydron [cytosol]
   Genes: (JJELMMLE_01341 and JJELMMLE_03354 and JJELMMLE_03355 and JJELMMLE_00856) or (JJELMMLE_01341 and JJELMMLE_03354 and JJELMMLE_03355 and JJELMMLE_02315)

36. Ferroxamine transport via ton system (extracellular)
   Generic ferrioxamine-Fe-III [extracellular space] + hydron [periplasm] -> Generic ferrioxamine-Fe-III [periplasm] + hydron [cytosol]
   Genes: JJELMMLE_00148 and JJELMMLE_01341 and JJELMMLE_03354 and JJELMMLE_03355

37. Ferroxamine transport via ABC system (periplasm)
   ATP(4-) [cytosol] + Generic ferrioxamine-Fe-III [periplasm] + H2O [cytosol] -> ADP(3-) [cytosol] + Generic ferrioxamine-Fe-III [cytosol] + hydron [cytosol] + phosphate [cytosol]
   Genes: JJELMMLE_00150 and JJELMMLE_00151 and JJELMMLE_00149

38. 2,3-diaminopropionate transport in via proton symport
   2,3-diaminopropionate [periplasm] + hydron [periplasm] -> 2,3-diaminopropionate [cytosol] + hydron [cytosol]

39. Fusidic acid transport via TolC system
   Fusidic acid [periplasm] + hydron [periplasm] -> Fusidic acid [extracellular space] + hydron [cytosol]
   Genes: (JJELMMLE_00467 and JJELMMLE_03380 and JJELMMLE_00466) or (JJELMMLE_00467 and JJELMMLE_03380 and JJELMMLE_02660)

40. Fusidic acid transport via diffusion (extracellular to periplasm)
   Fusidic acid [extracellular space] <-> Fusidic acid [periplasm]
   Genes: JJELMMLE_02375 or JJELMMLE_00988 or JJELMMLE_01457 or JJELMMLE_00267

41. Indole transport via proton symport, irreversible (periplasm)
   hydron [periplasm] + 3H-indole [periplasm] -> hydron [cytosol] + 3H-indole [cytosol]
   Genes: JJELMMLE_03529

42. 1-O-methyl-Beta-D-glucuronate transport via proton symport (periplasm)
   hydron [periplasm] + 1-O-methyl-Beta-D-glucuronate [periplasm] -> hydron [cytosol] + 1-O-methyl-Beta-D-glucuronate [cytosol]
   Genes: JJELMMLE_01723

43. Nitrate reductase (Menaquinol-8) (periplasm)
   menaquinol-8 [cytosol] + nitrate [periplasm] -> H2O [periplasm] + menaquinone-8 [cytosol] + nitrite [periplasm]
   Genes: JJELMMLE_02365 and JJELMMLE_02362 and JJELMMLE_02361

44. L-ascorbate transport via PEP:Pyr PTS (periplasm)
   L-ascorbic acid [periplasm] + phosphonatoenolpyruvate [cytosol] -> L-ascorbate-6-phosphate [cytosol] + pyruvate [cytosol]
   Genes: JJELMMLE_04619 and JJELMMLE_04617 and JJELMMLE_02615 and JJELMMLE_02616 and JJELMMLE_04618

45. Maltotriose transport via diffusion (extracellular to periplasm) irreversible
   Maltotriose [extracellular space] -> Maltotriose [periplasm]
   Genes: JJELMMLE_04429

46. Maltotriose transport via ABC system (periplasm)
   ATP(4-) [cytosol] + H2O [cytosol] + Maltotriose [periplasm] -> ADP(3-) [cytosol] + hydron [cytosol] + Maltotriose [cytosol] + phosphate [cytosol]
   Genes: JJELMMLE_04426 and JJELMMLE_04428 and JJELMMLE_04425 and JJELMMLE_04424

47. MaltotetraoseMaltotriose transport via diffusion (extracellular to periplasm) irreversible
   Maltotetraose [extracellular space] -> Maltotetraose [periplasm]
   Genes: JJELMMLE_04429

48. Maltotetraose transport via ABC system (periplasm)
   ATP(4-) [cytosol] + H2O [cytosol] + Maltotetraose [periplasm] -> ADP(3-) [cytosol] + hydron [cytosol] + Maltotetraose [cytosol] + phosphate [cytosol]
   Genes: JJELMMLE_04425 and JJELMMLE_04424 and JJELMMLE_04426 and JJELMMLE_04428

49. MaltopentaoseMaltotriose transport via diffusion (extracellular to periplasm) irreversible
   Maltopentaose [extracellular space] -> Maltopentaose [periplasm]
   Genes: JJELMMLE_04429

50. Maltopentaose transport via ABC system (periplasm)
   ATP(4-) [cytosol] + H2O [cytosol] + Maltopentaose [periplasm] -> ADP(3-) [cytosol] + hydron [cytosol] + Maltopentaose [cytosol] + phosphate [cytosol]
   Genes: JJELMMLE_04428 and JJELMMLE_04424 and JJELMMLE_04425 and JJELMMLE_04426

51. Thiosulfate transport via diffusion (extracellular to periplasm)
   Thiosulfate [extracellular space] <-> Thiosulfate [periplasm]
   Genes: JJELMMLE_00267 or JJELMMLE_00988 or JJELMMLE_01457 or JJELMMLE_02375

52. Thiosulfate transport via ABC system (periplasm)
   ATP(4-) [cytosol] + H2O [cytosol] + Thiosulfate [periplasm] -> ADP(3-) [cytosol] + hydron [cytosol] + phosphate [cytosol] + Thiosulfate [cytosol]
   Genes: (JJELMMLE_02622 and JJELMMLE_02621 and JJELMMLE_02623 and JJELMMLE_04302) or (JJELMMLE_02621 and JJELMMLE_02624 and JJELMMLE_02623 and JJELMMLE_02622)

53. Lipid (cold) A transport via ABC system (periplasm)
   ATP(4-) [cytosol] + H2O [cytosol] + Cold adapted KDO(2)-lipid (A) [cytosol] -> ADP(3-) [cytosol] + hydron [cytosol] + Cold adapted KDO(2)-lipid (A) [periplasm] + phosphate [cytosol]
   Genes: JJELMMLE_00972

54. Cold lipid A transport via ABC system (periplasm to extracellular)
   ATP(4-) [cytosol] + H2O [cytosol] + Cold adapted KDO(2)-lipid (A) [periplasm] -> ADP(3-) [cytosol] + hydron [cytosol] + Cold adapted KDO(2)-lipid (A) [extracellular space] + phosphate [cytosol]
   Genes: JJELMMLE_04687 and JJELMMLE_04686 and JJELMMLE_03567 and JJELMMLE_03569 and JJELMMLE_03568 and JJELMMLE_00055 and JJELMMLE_00695

55. D-methionine transport via diffusion (extracellular to periplasm)
   D-Methionine [extracellular space] <-> D-Methionine [periplasm]
   Genes: JJELMMLE_00267 or JJELMMLE_00988 or JJELMMLE_01457 or JJELMMLE_02375

56. D-methionine transport via ABC system (periplasm)
   ATP(4-) [cytosol] + H2O [cytosol] + D-Methionine [periplasm] -> ADP(3-) [cytosol] + hydron [cytosol] + D-Methionine [cytosol] + phosphate [cytosol]
   Genes: JJELMMLE_00197 and JJELMMLE_00198 and JJELMMLE_00196

57. 1,4-alpha-D-glucan transport via diffusion (extracellular to periplasm) irreversible
   1,4-alpha-D-glucan [extracellular space] -> 1,4-alpha-D-glucan [periplasm]
   Genes: JJELMMLE_04429

58. 1,4-alpha-D-glucan transport via ABC system (periplasm)
   1,4-alpha-D-glucan [periplasm] + ATP(4-) [cytosol] + H2O [cytosol] -> 1,4-alpha-D-glucan [cytosol] + ADP(3-) [cytosol] + hydron [cytosol] + phosphate [cytosol]
   Genes: JJELMMLE_04424 and JJELMMLE_04426 and JJELMMLE_04428 and JJELMMLE_04425

59. LalaDgluMdapDala (pentapeptide) transport via diffusion (extracellular to periplasm)
   L-alanine-D-glutamate-meso-2,6-diaminoheptanedioate-D-alanine [extracellular space] <-> L-alanine-D-glutamate-meso-2,6-diaminoheptanedioate-D-alanine [periplasm]
   Genes: JJELMMLE_00267 or JJELMMLE_00988 or JJELMMLE_01457 or JJELMMLE_02375

60. Tetrapeptide (LalaDgluMdapDala) transport via ABC system (periplasm)
   L-alanine-D-glutamate-meso-2,6-diaminoheptanedioate-D-alanine [periplasm] + ATP(4-) [cytosol] + H2O [cytosol] -> L-alanine-D-glutamate-meso-2,6-diaminoheptanedioate-D-alanine [cytosol] + ADP(3-) [cytosol] + hydron [cytosol] + phosphate [cytosol]
   Genes: (JJELMMLE_01332 and JJELMMLE_01336 and JJELMMLE_01333 and JJELMMLE_01334 and JJELMMLE_01335) or (JJELMMLE_02338 and JJELMMLE_02341 and JJELMMLE_02339 and JJELMMLE_02340)

61. LalaDgluMdap (tripeptide) transport via diffusion (extracellular to periplasm)
   L-alanine-D-glutamate-meso-2,6-diaminoheptanedioate [extracellular space] <-> L-alanine-D-glutamate-meso-2,6-diaminoheptanedioate [periplasm]
   Genes: JJELMMLE_00267 or JJELMMLE_00988 or JJELMMLE_01457 or JJELMMLE_02375

62. Tripeptide (LalaDgluMdap) transport via ABC system (periplasm)
   L-alanine-D-glutamate-meso-2,6-diaminoheptanedioate [periplasm] + ATP(4-) [cytosol] + H2O [cytosol] -> L-alanine-D-glutamate-meso-2,6-diaminoheptanedioate [cytosol] + ADP(3-) [cytosol] + hydron [cytosol] + phosphate [cytosol]
   Genes: (JJELMMLE_01334 and JJELMMLE_01336 and JJELMMLE_01333 and JJELMMLE_01423 and JJELMMLE_01335) or (JJELMMLE_02338 and JJELMMLE_02341 and JJELMMLE_02339 and JJELMMLE_02340) or (JJELMMLE_01334 and JJELMMLE_01336 and JJELMMLE_01335 and JJELMMLE_01333 and JJELMMLE_01332)

63. GlcNAc-anhMurNAc transport via diffusion (extracellular to periplasm)
   N-Acetyl-D-glucosamine(anhydrous)N-Acetylmuramic acid [extracellular space] <-> N-Acetyl-D-glucosamine(anhydrous)N-Acetylmuramic acid [periplasm]
   Genes: JJELMMLE_00267 or JJELMMLE_00988 or JJELMMLE_01457 or JJELMMLE_02375

64. Transport (cytoplasm to periplasm)
   Undecaprenyl phosphate-4-amino-4-deoxy-L-arabinose [cytosol] -> Undecaprenyl phosphate-4-amino-4-deoxy-L-arabinose [periplasm]
   Genes: JJELMMLE_02409 and JJELMMLE_02408

65. 2-Acyl-sn-glycero-3-phosphoethanolamine (n-C12:0) transporter via facilitated diffusion (periplasm)
   2-Acyl-sn-glycero-3-phosphoethanolamine (n-C12:0) [periplasm] -> 2-Acyl-sn-glycero-3-phosphoethanolamine (n-C12:0) [cytosol]
   Genes: JJELMMLE_03082

66. 2-Acyl-sn-glycero-3-phosphatidate (n-C12:0) transporter via facilitated diffusion (periplasm)
   2-dodecanoyl-sn-glycerol 3-phosphate [periplasm] -> 2-dodecanoyl-sn-glycerol 3-phosphate [cytosol]
   Genes: JJELMMLE_03082

67. 2-Acyl-sn-glycero-3-phosphoglycerol (n-C18:0) transporter via facilitated diffusion (periplasm)
   2-Acyl-sn-glycero-3-phosphoglycerol (n-C18:0) [periplasm] -> 2-Acyl-sn-glycero-3-phosphoglycerol (n-C18:0) [cytosol]
   Genes: JJELMMLE_03082

68. 2-Acyl-sn-glycero-3-phosphoglycerol (n-C14:1) transporter via facilitated diffusion (periplasm)
   2-Acyl-sn-glycero-3-phosphoglycerol (n-C14:1) [periplasm] -> 2-Acyl-sn-glycero-3-phosphoglycerol (n-C14:1) [cytosol]
   Genes: JJELMMLE_03082

69. 2-Acyl-sn-glycero-3-phosphoglycerol (n-C16:1) transporter via facilitated diffusion (periplasm)
   2-Acyl-sn-glycero-3-phosphoglycerol (n-C16:1) [periplasm] -> 2-Acyl-sn-glycero-3-phosphoglycerol (n-C16:1) [cytosol]
   Genes: JJELMMLE_03082

70. 2-Acyl-sn-glycero-3-phosphoglycerol (n-C18:1) transporter via facilitated diffusion (periplasm)
   2-Acyl-sn-glycero-3-phosphoglycerol (n-C18:1) [periplasm] -> 2-Acyl-sn-glycero-3-phosphoglycerol (n-C18:1) [cytosol]
   Genes: JJELMMLE_03082

71. Phosphatidylglycerol transport via ABC system (n-C16:1, periplasm)
   ATP(4-) [cytosol] + H2O [cytosol] + Phosphatidylglycerol (dihexadec-9-enoyl, n-C16:1) [cytosol] -> ADP(3-) [cytosol] + hydron [cytosol] + Phosphatidylglycerol (dihexadec-9-enoyl, n-C16:1) [periplasm] + phosphate [cytosol]
   Genes: JJELMMLE_00972

72. Phosphatidylglycerophosphate transport via ABC system (n-C12:0, periplasm)
   ATP(4-) [cytosol] + H2O [cytosol] + Phosphatidylglycerophosphate (didodecanoyl, n-C12:0) [cytosol] -> ADP(3-) [cytosol] + hydron [cytosol] + Phosphatidylglycerophosphate (didodecanoyl, n-C12:0) [periplasm] + phosphate [cytosol]
   Genes: JJELMMLE_00972

73. Phosphatidylglycerophosphate transport via ABC system (n-C16:1, periplasm)
   ATP(4-) [cytosol] + H2O [cytosol] + Phosphatidylglycerophosphate (dihexadec-9-enoyl, n-C16:1) [cytosol] -> ADP(3-) [cytosol] + hydron [cytosol] + Phosphatidylglycerophosphate (dihexadec-9-enoyl, n-C16:1) [periplasm] + phosphate [cytosol]
   Genes: JJELMMLE_00972

74. Phosphatidylglycerophosphate transport via ABC system (n-C18:1, periplasm)
   ATP(4-) [cytosol] + H2O [cytosol] + Phosphatidylglycerophosphate (dioctadec-11-enoyl, n-C18:1) [cytosol] -> ADP(3-) [cytosol] + hydron [cytosol] + Phosphatidylglycerophosphate (dioctadec-11-enoyl, n-C18:1) [periplasm] + phosphate [cytosol]
   Genes: JJELMMLE_00972

75. Phosphatidate transport via ABC system (n-C12:0, periplasm)
   ATP(4-) [cytosol] + H2O [cytosol] + 1,2-didodecanoyl-sn-glycerol 3-phosphate [cytosol] -> ADP(3-) [cytosol] + hydron [cytosol] + 1,2-didodecanoyl-sn-glycerol 3-phosphate [periplasm] + phosphate [cytosol]
   Genes: JJELMMLE_00972

76. Phosphatidate transport via ABC system (n-C18:1, periplasm)
   ATP(4-) [cytosol] + H2O [cytosol] + 1,2-dioctadec-11-enoyl-sn-glycerol 3-phosphate [cytosol] -> ADP(3-) [cytosol] + hydron [cytosol] + 1,2-dioctadec-11-enoyl-sn-glycerol 3-phosphate [periplasm] + phosphate [cytosol]
   Genes: JJELMMLE_00972

77. 2-Acyl-sn-glycero-3-phosphoglycerol (n-C14:0) transporter via facilitated diffusion (periplasm)
   2-Acyl-sn-glycero-3-phosphoglycerol (n-C14:0) [periplasm] -> 2-Acyl-sn-glycero-3-phosphoglycerol (n-C14:0) [cytosol]
   Genes: JJELMMLE_03082

78. 2-Acyl-sn-glycero-3-phosphoglycerol (n-C16:0) transporter via facilitated diffusion (periplasm)
   2-Acyl-sn-glycero-3-phosphoglycerol (n-C16:0) [periplasm] -> 2-Acyl-sn-glycero-3-phosphoglycerol (n-C16:0) [cytosol]
   Genes: JJELMMLE_03082

79. Phosphatidylglycerol transport via ABC system (n-C16:0, periplasm)
   ATP(4-) [cytosol] + H2O [cytosol] + Phosphatidylglycerol (dihexadecanoyl, n-C16:0) [cytosol] -> ADP(3-) [cytosol] + hydron [cytosol] + Phosphatidylglycerol (dihexadecanoyl, n-C16:0) [periplasm] + phosphate [cytosol]
   Genes: JJELMMLE_00972

80. Phosphatidylglycerophosphate transport via ABC system (n-C14:0, periplasm)
   ATP(4-) [cytosol] + H2O [cytosol] + Phosphatidylglycerophosphate (ditetradecanoyl, n-C14:0) [cytosol] -> ADP(3-) [cytosol] + hydron [cytosol] + Phosphatidylglycerophosphate (ditetradecanoyl, n-C14:0) [periplasm] + phosphate [cytosol]
   Genes: JJELMMLE_00972

81. Maltohexaose transport via diffusion (extracellular to periplasm) irreversible
   Maltohexaose [extracellular space] -> Maltohexaose [periplasm]
   Genes: JJELMMLE_04429

82. Maltohexaose transport via ABC system (periplasm)
   ATP(4-) [cytosol] + H2O [cytosol] + Maltohexaose [periplasm] -> ADP(3-) [cytosol] + hydron [cytosol] + Maltohexaose [cytosol] + phosphate [cytosol]
   Genes: JJELMMLE_04426 and JJELMMLE_04424 and JJELMMLE_04425 and JJELMMLE_04428

83. 2,3-diaminopropionate transport via diffusion
   2,3-diaminopropionate [extracellular space] <-> 2,3-diaminopropionate [periplasm]
   Genes: JJELMMLE_00267 or JJELMMLE_00988 or JJELMMLE_01457 or JJELMMLE_02375

84. Murein polymerizing transglycosylase
   2 undecaprenyldiphospho-N-acetyl-(N-acetylglucosaminyl)muramoyl-L-alanyl-D-gamma-glutamyl-meso-2,6-diaminopimeloyl-D-alanyl-D-alanine(4-) [cytosol] -> 2 hydron [cytosol] + Two linked disacharide pentapeptide murein units (uncrosslinked, middle of chain) [periplasm] + 2 ditrans,polycis-undecaprenyl diphosphate(3-) [cytosol]
   Genes: (JJELMMLE_01117 and JJELMMLE_00087 and JJELMMLE_03576) or (JJELMMLE_03748 and JJELMMLE_01117 and JJELMMLE_00087) or (JJELMMLE_02716 and JJELMMLE_01117 and JJELMMLE_00087) or (JJELMMLE_00146 and JJELMMLE_01117 and JJELMMLE_00087)

85. Murein polymerizing transglycosylase 2 (three linked units)
   Two linked disacharide pentapeptide murein units (uncrosslinked, middle of chain) [periplasm] + undecaprenyldiphospho-N-acetyl-(N-acetylglucosaminyl)muramoyl-L-alanyl-D-gamma-glutamyl-meso-2,6-diaminopimeloyl-D-alanyl-D-alanine(4-) [cytosol] -> hydron [cytosol] + Three linked disacharide pentapeptide murein units (uncrosslinked, middle of chain) [periplasm] + ditrans,polycis-undecaprenyl diphosphate(3-) [cytosol]
   Genes: (JJELMMLE_00146 and JJELMMLE_01117 and JJELMMLE_00087) or (JJELMMLE_01117 and JJELMMLE_00087 and JJELMMLE_03576) or (JJELMMLE_03748 and JJELMMLE_01117 and JJELMMLE_00087) or (JJELMMLE_02716 and JJELMMLE_01117 and JJELMMLE_00087)

86. glucose transport via diffusion (extracellular to periplasm)
   D-glucopyranose [extracellular space] <-> D-glucopyranose [periplasm]
   Genes: JJELMMLE_00267 or JJELMMLE_00988 or JJELMMLE_01457 or JJELMMLE_02375

87. Core oligosaccharide lipid A transport via ABC system (periplasm)
   ATP(4-) [cytosol] + Core oligosaccharide lipid A [cytosol] + H2O [cytosol] -> ADP(3-) [cytosol] + Core oligosaccharide lipid A [periplasm] + hydron [cytosol] + phosphate [cytosol]
   Genes: JJELMMLE_00972

88. Core oligosaccharide lipid A transport via ABC system (periplasm to extracellular)
   ATP(4-) [cytosol] + Core oligosaccharide lipid A [periplasm] + H2O [cytosol] -> ADP(3-) [cytosol] + Core oligosaccharide lipid A [extracellular space] + hydron [cytosol] + phosphate [cytosol]
   Genes: JJELMMLE_00695 and JJELMMLE_03568 and JJELMMLE_04687 and JJELMMLE_03569 and JJELMMLE_03567 and JJELMMLE_00055 and JJELMMLE_04686

89. Phosphatidylethanolamine transport via ABC system (n-C14:1, periplasm)
   ATP(4-) [cytosol] + H2O [cytosol] + Phosphatidylethanolamine (ditetradec-7-enoyl, n-C14:1) [cytosol] -> ADP(3-) [cytosol] + hydron [cytosol] + Phosphatidylethanolamine (ditetradec-7-enoyl, n-C14:1) [periplasm] + phosphate [cytosol]
   Genes: JJELMMLE_00972

90. Phosphatidylethanolamine transport via ABC system (n-C16:1, periplasm)
   ATP(4-) [cytosol] + H2O [cytosol] + Phosphatidylethanolamine (dihexadec-9enoyl, n-C16:1) [cytosol] -> ADP(3-) [cytosol] + hydron [cytosol] + Phosphatidylethanolamine (dihexadec-9enoyl, n-C16:1) [periplasm] + phosphate [cytosol]
   Genes: JJELMMLE_00972

91. Phosphatidylglycerol transport via ABC system (n-C14:0, periplasm)
   ATP(4-) [cytosol] + H2O [cytosol] + Phosphatidylglycerol (ditetradecanoyl, n-C14:0) [cytosol] -> ADP(3-) [cytosol] + hydron [cytosol] + Phosphatidylglycerol (ditetradecanoyl, n-C14:0) [periplasm] + phosphate [cytosol]
   Genes: JJELMMLE_00972

92. Phosphatidylglycerol transport via ABC system (n-C14:1, periplasm)
   ATP(4-) [cytosol] + H2O [cytosol] + Phosphatidylglycerol (ditetradec-7-enoyl, n-C14:1) [cytosol] -> ADP(3-) [cytosol] + hydron [cytosol] + Phosphatidylglycerol (ditetradec-7-enoyl, n-C14:1) [periplasm] + phosphate [cytosol]
   Genes: JJELMMLE_00972

93. Phosphatidylglycerol transport via ABC system (n-C18:0, periplasm)
   ATP(4-) [cytosol] + H2O [cytosol] + Phosphatidylglycerol (dioctadecanoyl, n-C18:0) [cytosol] -> ADP(3-) [cytosol] + hydron [cytosol] + Phosphatidylglycerol (dioctadecanoyl, n-C18:0) [periplasm] + phosphate [cytosol]
   Genes: JJELMMLE_00972

94. Phosphatidylglycerol transport via ABC system (n-C18:1, periplasm)
   ATP(4-) [cytosol] + H2O [cytosol] + Phosphatidylglycerol (dioctadec-11-enoyl, n-C18:1) [cytosol] -> ADP(3-) [cytosol] + hydron [cytosol] + Phosphatidylglycerol (dioctadec-11-enoyl, n-C18:1) [periplasm] + phosphate [cytosol]
   Genes: JJELMMLE_00972

95. Phosphatidylglycerophosphate transport via ABC system (n-C14:1, periplasm)
   ATP(4-) [cytosol] + H2O [cytosol] + Phosphatidylglycerophosphate (ditetradec-7-enoyl, n-C14:1) [cytosol] -> ADP(3-) [cytosol] + hydron [cytosol] + Phosphatidylglycerophosphate (ditetradec-7-enoyl, n-C14:1) [periplasm] + phosphate [cytosol]
   Genes: JJELMMLE_00972

96. Phosphatidylglycerophosphate transport via ABC system (n-C16:0, periplasm)
   ATP(4-) [cytosol] + H2O [cytosol] + Phosphatidylglycerophosphate (dihexadecanoyl, n-C16:0) [cytosol] -> ADP(3-) [cytosol] + hydron [cytosol] + Phosphatidylglycerophosphate (dihexadecanoyl, n-C16:0) [periplasm] + phosphate [cytosol]
   Genes: JJELMMLE_00972

97. Phosphatidylglycerophosphate transport via ABC system (n-C18:0, periplasm)
   ATP(4-) [cytosol] + H2O [cytosol] + Phosphatidylglycerophosphate (dioctadecanoyl, n-C18:0) [cytosol] -> ADP(3-) [cytosol] + hydron [cytosol] + Phosphatidylglycerophosphate (dioctadecanoyl, n-C18:0) [periplasm] + phosphate [cytosol]
   Genes: JJELMMLE_00972

98. Phosphatidylglycerol transport via ABC system (n-C12:0, periplasm)
   ATP(4-) [cytosol] + H2O [cytosol] + Phosphatidylglycerol (didodecanoyl, n-C12:0) [cytosol] -> ADP(3-) [cytosol] + hydron [cytosol] + Phosphatidylglycerol (didodecanoyl, n-C12:0) [periplasm] + phosphate [cytosol]
   Genes: JJELMMLE_00972

99. Phosphatidylethanolamine transport via ABC system (n-C14:0, periplasm)
   ATP(4-) [cytosol] + H2O [cytosol] + Phosphatidylethanolamine (ditetradecanoyl, n-C14:0) [cytosol] -> ADP(3-) [cytosol] + hydron [cytosol] + Phosphatidylethanolamine (ditetradecanoyl, n-C14:0) [periplasm] + phosphate [cytosol]
   Genes: JJELMMLE_00972

100. 2-Acyl-sn-glycero-3-phosphoethanolamine (n-C14:1) transporter via facilitated diffusion (periplasm)
   2-Acyl-sn-glycero-3-phosphoethanolamine (n-C14:1) [periplasm] -> 2-Acyl-sn-glycero-3-phosphoethanolamine (n-C14:1) [cytosol]
   Genes: JJELMMLE_03082

101. 2-Acyl-sn-glycero-3-phosphoethanolamine (n-C16:1) transporter via facilitated diffusion (periplasm)
   2-Acyl-sn-glycero-3-phosphoethanolamine (n-C16:1) [periplasm] -> 2-Acyl-sn-glycero-3-phosphoethanolamine (n-C16:1) [cytosol]
   Genes: JJELMMLE_03082

102. 2-Acyl-sn-glycero-3-phosphatidate (n-C16:1) transporter via facilitated diffusion (periplasm)
   2-hexadec-9-enoyl-sn-glycerol 3-phosphate [periplasm] -> 2-hexadec-9-enoyl-sn-glycerol 3-phosphate [cytosol]
   Genes: JJELMMLE_03082

103. 2-Acyl-sn-glycero-3-phosphatidate (n-C18:1) transporter via facilitated diffusion (periplasm)
   2-octadec-11-enoyl-sn-glycerol 3-phosphate [periplasm] -> 2-octadec-11-enoyl-sn-glycerol 3-phosphate [cytosol]
   Genes: JJELMMLE_03082

104. 2-Acyl-sn-glycero-3-phosphoglycerol (n-C12:0) transporter via facilitated diffusion (periplasm)
   2-Acyl-sn-glycero-3-phosphoglycerol (n-C12:0) [periplasm] -> 2-Acyl-sn-glycero-3-phosphoglycerol (n-C12:0) [cytosol]
   Genes: JJELMMLE_03082

105. Phosphatidate transport via ABC system (n-C14:1, periplasm)
   ATP(4-) [cytosol] + H2O [cytosol] + 1,2-ditetradec-7-enoyl-sn-glycerol 3-phosphate [cytosol] -> ADP(3-) [cytosol] + hydron [cytosol] + 1,2-ditetradec-7-enoyl-sn-glycerol 3-phosphate [periplasm] + phosphate [cytosol]
   Genes: JJELMMLE_00972

106. Phosphatidate transport via ABC system (n-C16:1, periplasm)
   ATP(4-) [cytosol] + H2O [cytosol] + 1,2-dihexadec-9-enoyl-sn-glycerol 3-phosphate [cytosol] -> ADP(3-) [cytosol] + hydron [cytosol] + 1,2-dihexadec-9-enoyl-sn-glycerol 3-phosphate [periplasm] + phosphate [cytosol]
   Genes: JJELMMLE_00972

107. Phosphatidate transport via ABC system (n-C18:0, periplasm)
   ATP(4-) [cytosol] + H2O [cytosol] + 1,2-dioctadecanoyl-sn-glycerol 3-phosphate [cytosol] -> ADP(3-) [cytosol] + hydron [cytosol] + 1,2-dioctadecanoyl-sn-glycerol 3-phosphate [periplasm] + phosphate [cytosol]
   Genes: JJELMMLE_00972

108. Phosphatidylethanolamine transport via ABC system (n-C12:0, periplasm)
   ATP(4-) [cytosol] + H2O [cytosol] + Phosphatidylethanolamine (didodecanoyl, n-C12:0) [cytosol] -> ADP(3-) [cytosol] + hydron [cytosol] + Phosphatidylethanolamine (didodecanoyl, n-C12:0) [periplasm] + phosphate [cytosol]
   Genes: JJELMMLE_00972

109. DsbA protein reoxidation reaction (aerobic)
   Periplasmic protein disulfide isomerase I (reduced) [periplasm] + ubiquinone-8 [cytosol] -> Periplasmic protein disulfide isomerase I (oxidized) [periplasm] + ubiquinol-8 [cytosol]
   Genes: JJELMMLE_01270 and JJELMMLE_04236

110. Thiol:disulfide reductase (DsbC)
   Protein disulfide isomerase II (oxidized) [periplasm] + Fused thiol:disulfide interchange protein (reduced) [cytosol] -> Protein disulfide isomerase II (reduced) [periplasm] + Fused thiol:disulfide interchange protein (oxidized) [cytosol]
   Genes: JJELMMLE_03150 and JJELMMLE_04560

111. 2-Acyl-sn-glycero-3-phosphoethanolamine (n-C18:1) transporter via facilitated diffusion (periplasm)
   2-Acyl-sn-glycero-3-phosphoethanolamine (n-C18:1) [periplasm] -> 2-Acyl-sn-glycero-3-phosphoethanolamine (n-C18:1) [cytosol]
   Genes: JJELMMLE_03082

112. 2-Acyl-sn-glycero-3-phosphatidate (n-C14:0) transporter via facilitated diffusion (periplasm)
   2-tetradecanoyl-sn-glycerol 3-phosphate [periplasm] -> 2-tetradecanoyl-sn-glycerol 3-phosphate [cytosol]
   Genes: JJELMMLE_03082

113. 2-Acyl-sn-glycero-3-phosphatidate (n-C16:0) transporter via facilitated diffusion (periplasm)
   2-hexadecanoyl-sn-glycerol 3-phosphate [periplasm] -> 2-hexadecanoyl-sn-glycerol 3-phosphate [cytosol]
   Genes: JJELMMLE_03082

114. 2-Acyl-sn-glycero-3-phosphatidate (n-C18:0) transporter via facilitated diffusion (periplasm)
   2-octadecanoyl-sn-glycerol 3-phosphate [periplasm] -> 2-octadecanoyl-sn-glycerol 3-phosphate [cytosol]
   Genes: JJELMMLE_03082

115. 2-Acyl-sn-glycero-3-phosphatidate (n-C14:1) transporter via facilitated diffusion (periplasm)
   2-tetradec-7-enoyl-sn-glycerol 3-phosphate [periplasm] -> 2-tetradec-7-enoyl-sn-glycerol 3-phosphate [cytosol]
   Genes: JJELMMLE_03082

116. Phosphatidylethanolamine transport via ABC system (n-C18:1, periplasm)
   ATP(4-) [cytosol] + H2O [cytosol] + Phosphatidylethanolamine (dioctadec-11-enoyl, n-C18:1) [cytosol] -> ADP(3-) [cytosol] + hydron [cytosol] + Phosphatidylethanolamine (dioctadec-11-enoyl, n-C18:1) [periplasm] + phosphate [cytosol]
   Genes: JJELMMLE_00972

117. Thiol:disulfide reductase (DsbG)
   Fused thiol:disulfide interchange protein (reduced) [cytosol] + Periplasmic disulfide isomerase/thiol-disulphide oxidase (oxidized) [periplasm] -> Fused thiol:disulfide interchange protein (oxidized) [cytosol] + Periplasmic disulfide isomerase/thiol-disulphide oxidase (reduced) [periplasm]
   Genes: JJELMMLE_00659 and JJELMMLE_04560

118. Arabinose modified core oligosaccharide lipid A transport via ABC system (periplasm to extracellular)
   4-Amino-4-deoxy-L-arabinose modified core oligosaccharide lipid A [periplasm] + ATP(4-) [cytosol] + H2O [cytosol] -> 4-Amino-4-deoxy-L-arabinose modified core oligosaccharide lipid A [extracellular space] + ADP(3-) [cytosol] + hydron [cytosol] + phosphate [cytosol]
   Genes: JJELMMLE_04687 and JJELMMLE_04686 and JJELMMLE_03567 and JJELMMLE_03569 and JJELMMLE_03568 and JJELMMLE_00055 and JJELMMLE_00695

119. Enterobacterial common antigen (x4) core oligosaccharide lipid A transport via ABC system (periplasm to extracellular)
   ATP(4-) [cytosol] + (enterobacterial common antigen)x4 core oligosaccharide lipid A [periplasm] + H2O [cytosol] -> ADP(3-) [cytosol] + (enterobacterial common antigen)x4 core oligosaccharide lipid A [extracellular space] + hydron [cytosol] + phosphate [cytosol]
   Genes: JJELMMLE_04687 and JJELMMLE_04686 and JJELMMLE_03567 and JJELMMLE_03569 and JJELMMLE_03568 and JJELMMLE_00055 and JJELMMLE_00695

120. Core oligosaccharide lipid A diphosphate transport via ABC system (periplasm to extracellular)
   ATP(4-) [cytosol] + Core oligosaccharide lipid A diphosphate [periplasm] + H2O [cytosol] -> ADP(3-) [cytosol] + Core oligosaccharide lipid A diphosphate [extracellular space] + hydron [cytosol] + phosphate [cytosol]
   Genes: JJELMMLE_04687 and JJELMMLE_04686 and JJELMMLE_03567 and JJELMMLE_03569 and JJELMMLE_03568 and JJELMMLE_00055 and JJELMMLE_00695

121. 23dhbsz3 Fe III transport via ABC system periplasm
   ATP(4-) [cytosol] + 2-3-dihydroxybenzoylserine trimer-Fe-III [periplasm] + H2O [cytosol] -> ADP(3-) [cytosol] + 2-3-dihydroxybenzoylserine trimer-Fe-III [cytosol] + hydron [cytosol] + phosphate [cytosol]
   Genes: JJELMMLE_00642 and JJELMMLE_00643 and JJELMMLE_00644 and JJELMMLE_00646

122. FAD transporter, periplasm
   FAD [cytosol] -> FAD [periplasm]
   Genes: JJELMMLE_02140

123. FAD transport, outer membrane
   FAD [periplasm] <-> FAD [extracellular space]
   Genes: JJELMMLE_00267 or JJELMMLE_02375 or JJELMMLE_01457 or JJELMMLE_00988

124. 1-O-methyl-Beta-D-glucuronate via diffusion (extracellular)
   1-O-methyl-Beta-D-glucuronate [extracellular space] <-> 1-O-methyl-Beta-D-glucuronate [periplasm]
   Genes: JJELMMLE_01457 or JJELMMLE_00267 or JJELMMLE_02375 or JJELMMLE_00988

125. FMN transporter, periplasm
   FMN [cytosol] -> FMN [periplasm]
   Genes: JJELMMLE_02140

126. FMN transport, outer membrane
   FMN [periplasm] <-> FMN [extracellular space]
   Genes: JJELMMLE_00988 or JJELMMLE_00267 or JJELMMLE_02375 or JJELMMLE_01457

127. manganese transport in via permease (no H+)
   manganese(2+) [cytosol] -> manganese(2+) [periplasm]
   Genes: JJELMMLE_01931

128. O16 antigen (x4) core oligosaccharide lipid A transport via ABC system (periplasm to extracellular)
   ATP(4-) [cytosol] + H2O [cytosol] + (O16 antigen)x4 core oligosaccharide lipid A [periplasm] -> ADP(3-) [cytosol] + hydron [cytosol] + (O16 antigen)x4 core oligosaccharide lipid A [extracellular space] + phosphate [cytosol]
   Genes: JJELMMLE_04687 and JJELMMLE_04686 and JJELMMLE_03567 and JJELMMLE_03569 and JJELMMLE_03568 and JJELMMLE_00055 and JJELMMLE_00695

129. Phosphoethanolamine lipid A transport via ABC system (periplasm to extracellular)
   ATP(4-) [cytosol] + Phosphoethanolamine KDO(2)-lipid (A) [periplasm] + H2O [cytosol] -> ADP(3-) [cytosol] + Phosphoethanolamine KDO(2)-lipid (A) [extracellular space] + hydron [cytosol] + phosphate [cytosol]
   Genes: JJELMMLE_04687 and JJELMMLE_04686 and JJELMMLE_03567 and JJELMMLE_03569 and JJELMMLE_03568 and JJELMMLE_00055 and JJELMMLE_00695

130. O16 antigen (flippase, cytoplasm to periplasm)
   O16 antigen undecaprenyl diphosphate [cytosol] -> O16 antigen undecaprenyl diphosphate [periplasm]
   Genes: GAP

131. Transport of poly-?-1,6-N-acetyl-D-glucosamine (poly-?-1,6-N-acetyl-D-glucosamine synthase)
   Poly-?-1,6-N-acetyl-D-glucosamine [cytosol] -> Poly-?-1,6-N-acetyl-D-glucosamine [periplasm]
   Genes: GAP

132. Phosphoethanolamine lipid IVa transport via vector periplasm to extracellular
   1' Phosphoethanolamin lipidIVa [periplasm] -> Periplasmic lipid A binding protein [periplasm] + 1' Phosphoethanolamin lipidIVa [extracellular space]
   Genes: JJELMMLE_01488

Genes: JJELMMLE_00267, JJELMMLE_00988, JJELMMLE_01457, JJELMMLE_02375, JJELMMLE_02622, JJELMMLE_02621, JJELMMLE_02623, JJELMMLE_04302, JJELMMLE_02624, JJELMMLE_02364, JJELMMLE_02361, JJELMMLE_02363, JJELMMLE_02365, JJELMMLE_02362, JJELMMLE_01541, JJELMMLE_01542, JJELMMLE_01540, JJELMMLE_01539, JJELMMLE_01313, JJELMMLE_01316, JJELMMLE_01315, JJELMMLE_01314, JJELMMLE_00150, JJELMMLE_00151, JJELMMLE_00149, JJELMMLE_00643, JJELMMLE_00646, JJELMMLE_00644, JJELMMLE_00642, JJELMMLE_04619, JJELMMLE_04617, JJELMMLE_02615, JJELMMLE_02616, JJELMMLE_04618, JJELMMLE_03241, JJELMMLE_03240, JJELMMLE_03239, JJELMMLE_03238, JJELMMLE_01149, JJELMMLE_01341, JJELMMLE_03354, JJELMMLE_03355, JJELMMLE_03237, JJELMMLE_00637, JJELMMLE_04429, JJELMMLE_00972, JJELMMLE_04467, JJELMMLE_04468, JJELMMLE_04469, JJELMMLE_04470, JJELMMLE_01334, JJELMMLE_01336, JJELMMLE_01333, JJELMMLE_01423, JJELMMLE_01335, JJELMMLE_02338, JJELMMLE_02341, JJELMMLE_02339, JJELMMLE_02340, JJELMMLE_01332, JJELMMLE_00438, JJELMMLE_04426, JJELMMLE_04424, JJELMMLE_04425, JJELMMLE_04428, JJELMMLE_00197, JJELMMLE_00198, JJELMMLE_00196, JJELMMLE_00148, JJELMMLE_02617, JJELMMLE_02628, JJELMMLE_02409, JJELMMLE_02408, JJELMMLE_03082, JJELMMLE_00856, JJELMMLE_02315, JJELMMLE_01117, JJELMMLE_00087, JJELMMLE_03576, JJELMMLE_03748, JJELMMLE_02716, JJELMMLE_00146, JJELMMLE_01270, JJELMMLE_04236, JJELMMLE_03150, JJELMMLE_04560, JJELMMLE_00659, JJELMMLE_04687, JJELMMLE_04686, JJELMMLE_03567, JJELMMLE_03569, JJELMMLE_03568, JJELMMLE_00055, JJELMMLE_00695, JJELMMLE_00467, JJELMMLE_03380, JJELMMLE_00466, JJELMMLE_02660, JJELMMLE_02140, JJELMMLE_03529, JJELMMLE_01723, JJELMMLE_01931, GAP, JJELMMLE_01488